SRR9205980.asm1 (Gibbons-Lab/2021_microbiome_course_data): Transport
Organism: an organism or community that the file does not name
106 reactions and 55 genes.
The model file names no subsystems; reactions are grouped by the subsystem or pathway that their identifiers have in BiGG, VMH, KEGG or MetaCyc, so a group may be only a fragment of its pathway.

reaction | equation | compartment | EC | gene rule | PMID
3MBAt6: 3 methylbutanoic acid transport H symport | 3 methylbutanoic acid [cytosol] + H+ [cytosol] <-> 3 methylbutanoic acid [extracellular space] + H+ [extracellular space] | several | - | - | -
4HPRO_LT_Et: Trans-4-Hydroxy-L-proline transport (transport mechanism unknown - evidence from biolog data) | Trans 4 Hydroxy L proline [extracellular space] <-> Trans 4 Hydroxy L proline [cytosol] | several | - | - | -
ACGApts: N-Acetyl-D-glucosamine transport via PEP:Pyr PTS | N-Acetyl-D-glucosamine [extracellular space] + Phosphoenolpyruvate [cytosol] -> N-Acetyl-D-glucosamine 6-phosphate [cytosol] + Pyruvate [cytosol] | several | - | k141_47_62 | -
GALpts: Galactose transport via PTS | D-Galactose [extracellular space] + Phosphoenolpyruvate [cytosol] <-> D-Galactose 6-phosphate [cytosol] + Pyruvate [cytosol] | several | - | k141_47_62 | -
ALAabc: L-alanine transport via ABC system | L-Alanine [extracellular space] + ATP [cytosol] + H2O [cytosol] -> ADP [cytosol] + L-Alanine [cytosol] + H+ [cytosol] + Phosphate [cytosol] | several | - | k141_25_19 or k141_43_298 or k141_57_28 | -
ARBT6Pt | Arbutin 6-phosphate [extracellular space] <-> Arbutin 6-phosphate [cytosol] | several | - | - | -
ARBTpts: Arbutin transport via PEPPyr PTS | Arbutin [extracellular space] + Phosphoenolpyruvate [cytosol] -> Arbutin 6-phosphate [cytosol] + Pyruvate [cytosol] | several | - | k141_47_62 | -
ARBt2r: L-arabinose transport via proton symport | L-Arabinose [extracellular space] + H+ [extracellular space] -> L-Arabinose [cytosol] + H+ [cytosol] | several | - | k141_48_205 | -
ASPabc: L-aspartate transport via ABC system | L-Aspartate [extracellular space] + ATP [cytosol] + H2O [cytosol] -> ADP [cytosol] + L-Aspartate [cytosol] + H+ [cytosol] + Phosphate [cytosol] | several | 3.6.3.21 | k141_43_298 or k141_57_28 or k141_57_81 | -
CA2abc1: Calcium efflux  via ABC system | ATP [cytosol] + Calcium [cytosol] + H2O [cytosol] -> ADP [cytosol] + Calcium [extracellular space] + H+ [cytosol] + Phosphate [cytosol] | several | 3.6.3.8 | k141_1_181 | -
CD2abc1: Cadmium transport out via ABC system | ATP [cytosol] + Cadmium [cytosol] + H2O [cytosol] -> ADP [cytosol] + Cadmium [extracellular space] + H+ [cytosol] + Phosphate [cytosol] | several | 3.6.3.3, 3.6.3.46 | k141_48_198 or k141_48_93 | -
CD2t4: Cadminum transport out via antiport | Cadmium [cytosol] + H+ [extracellular space] + Potassium [extracellular space] -> Cadmium [extracellular space] + H+ [cytosol] + Potassium [cytosol] | several | - | k141_48_34 | -
CHLabc: Choline transport via ABC system | ATP [cytosol] + Choline [extracellular space] + H2O [cytosol] -> ADP [cytosol] + Choline [cytosol] + H+ [cytosol] + Phosphate [cytosol] | several | - | k141_31_147 or k141_43_229 | -
CYSabc: L-cysteine transport via ABC system | ATP [cytosol] + L-Cysteine [extracellular space] + H2O [cytosol] -> ADP [cytosol] + L-Cysteine [cytosol] + H+ [cytosol] + Phosphate [cytosol] | several | 3.6.3.21 | k141_37_202 or k141_43_298 or k141_57_28 | -
Clt: Major Facilitator(MFS) TCDB:2.A.1.14.6 | Chloride [extracellular space] <-> Chloride [cytosol] | several | - | k141_31_82 | -
DALAt2r: D-alanine transport via proton symport | D-Alanine [extracellular space] + H+ [extracellular space] -> D-Alanine [cytosol] + H+ [cytosol] | several | - | k141_48_233 | -
DDCAt2pp: Dodecanoate transport via proton symport | Dodecanoate (n-C12:0) [periplasm] + H+ [periplasm] -> Dodecanoate (n-C12:0) [cytosol] + H+ [cytosol] | several | - | - | -
DHAt: Dihydroxyacetone transport via facilitated diffusion | Dihydroxyacetone [extracellular space] <-> Dihydroxyacetone [cytosol] | several | - | k141_63_77 | -
DIACTt: Diacetyl diffusion | Diacetyl [cytosol] <-> Diacetyl [extracellular space] | several | - | - | -
DSERt2: D-serine transport via proton symport | H+ [extracellular space] + D-Serine [extracellular space] -> H+ [cytosol] + D-Serine [cytosol] | several | - | k141_48_233 | -
ETHAt6: Ethanolamine transport inout via proton symport | Ethanolamine [extracellular space] + H+ [extracellular space] -> Ethanolamine [cytosol] + H+ [cytosol] | several | - | - | -
FE2abc: Iron (II) transport via ABC system | ATP [cytosol] + Fe2+ [extracellular space] + H2O [cytosol] -> ADP [cytosol] + Fe2+ [cytosol] + H+ [cytosol] + Phosphate [cytosol] | several | - | k141_47_44 or k141_48_354 | -
FE3abc: Iron (III) transport via ABC system | ATP [cytosol] + Iron (Fe3+) [extracellular space] + H2O [cytosol] -> ADP [cytosol] + Iron (Fe3+) [cytosol] + H+ [cytosol] + Phosphate [cytosol] | several | 3.6.3.30 | k141_48_354 or k141_48_355 or k141_48_88 or k141_63_203 or (k141_25_19 and k141_43_298) or (k141_48_354 and k141_48_355) or (k141_48_355 and k141_63_203) | -
FEDCabc: Iron  III  dicitrate transport via ABC system | ATP [cytosol] + 2 Citrate [extracellular space] + Iron (Fe3+) [extracellular space] + H2O [cytosol] -> ADP [cytosol] + 2 Citrate [cytosol] + Iron (Fe3+) [cytosol] + H+ [cytosol] + Phosphate [cytosol] | several | - | k141_48_355 or k141_48_399 or (k141_48_355 and k141_48_88) | -
FORt2: Formate transport in via proton symport | Formate [extracellular space] + H+ [extracellular space] -> Formate [cytosol] + H+ [cytosol] | several | - | k141_37_169 | -
FRUpts: D-fructose transport via PEP:Pyr PTS | D-Fructose [extracellular space] + Phosphoenolpyruvate [cytosol] -> D-Fructose 1-phosphate [cytosol] + Pyruvate [cytosol] | several | - | k141_47_62 | -
FRUt3: D-fructose transport in via proton symport (periplasm) | D-Fructose [periplasm] + H+ [periplasm] -> D-Fructose [cytosol] + H+ [cytosol] | several | - | k141_48_205 | -
GALTpts: Galactitol transport via PEP:Pyr PTS | Galactitol [extracellular space] + Phosphoenolpyruvate [cytosol] -> Galactitol 1-phosphate [cytosol] + Pyruvate [cytosol] | several | - | k141_47_62 | -
GALUR_Et: D-Galacturonate transport (transport mechanism unknown - evidence from biolog data) | D-Galacturonate [extracellular space] <-> D-Galacturonate [cytosol] | several | - | - | -
GALURt2r: D-galacturonate transport via proton symport, reversible | D-Galacturonate [extracellular space] + H+ [extracellular space] -> D-Galacturonate [cytosol] + H+ [cytosol] | several | - | k141_63_17 | -
GALt2: D galactose transport in via proton symport | D-Galactose [extracellular space] + H+ [extracellular space] -> D-Galactose [cytosol] + H+ [cytosol] | several | - | k141_38_19 or k141_48_205 | -
GAMpts: D-glucosamine transport via PEP:Pyr PTS | D-Glucosamine [extracellular space] + Phosphoenolpyruvate [cytosol] -> D-Glucosamine 6-phosphate [cytosol] + Pyruvate [cytosol] | several | - | k141_47_62 | -
GLCURt2r: D-glucuronate transport via proton symport, reversible | D-Glucuronate [extracellular space] + H+ [extracellular space] -> D-Glucuronate [cytosol] + H+ [cytosol] | several | - | k141_63_149 or k141_63_17 | -
GLCpts: D-glucose transport via PEP:Pyr PTS | D-Glucose [extracellular space] + Phosphoenolpyruvate [cytosol] -> D-Glucose 6-phosphate [cytosol] + Pyruvate [cytosol] | several | - | k141_47_62 | -
GLNabc: L-glutamine transport via ABC system | ATP [cytosol] + L-Glutamine [extracellular space] + H2O [cytosol] -> ADP [cytosol] + L-Glutamine [cytosol] + H+ [cytosol] + Phosphate [cytosol] | several | 3.6.3.21 | k141_37_202 or k141_43_112 or k141_43_298 or k141_57_28 or k141_57_81 | -
GLUCAN2abc: Glucan transport via ATP transporter | ATP [cytosol] + Beta-1,3/1,4-glucan (Barley, n=6, Glc beta1->3,4 Glc) [extracellular space] + H2O [cytosol] -> ADP [cytosol] + Beta-1,3/1,4-glucan (Barley, n=6, Glc beta1->3,4 Glc) [cytosol] + H+ [cytosol] + Phosphate [cytosol] | several | - | - | -
GLUCANabc: Glucan transport via ATP transporter | ATP [cytosol] + Beta-1,3/1,4-glucan (Barley, n=4, Glc beta1->3,4 Glc) [extracellular space] + H2O [cytosol] -> ADP [cytosol] + Beta-1,3/1,4-glucan (Barley, n=4, Glc beta1->3,4 Glc) [cytosol] + H+ [cytosol] + Phosphate [cytosol] | several | - | - | -
GLUabc: L-glutamate transport via ABC system | ATP [cytosol] + L-Glutamate [extracellular space] + H2O [cytosol] -> ADP [cytosol] + L-Glutamate [cytosol] + H+ [cytosol] + Phosphate [cytosol] | several | 3.6.3.21 | k141_43_298 or k141_57_28 or k141_57_81 | -
GLY3Pt2: Glycerol 3 phosphate transport in via proton symport | Glycerol 3-phosphate [extracellular space] + H+ [extracellular space] -> Glycerol 3-phosphate [cytosol] + H+ [cytosol] | several | - | k141_31_155 | -
GLYBabc: Glycine betaine transport via ABC system | ATP [cytosol] + Glycine betaine [extracellular space] + H2O [cytosol] -> ADP [cytosol] + Glycine betaine [cytosol] + H+ [cytosol] + Phosphate [cytosol] | several | - | k141_25_19 or k141_31_147 or k141_43_229 or k141_48_88 | -
GLYC3Pt6: Glycerol-3-phosphate : phosphate antiporter | Glycerol 3-phosphate [extracellular space] + Phosphate [cytosol] -> Glycerol 3-phosphate [cytosol] + Phosphate [extracellular space] | several | - | k141_31_155 | -
GLYabcpp: Glycine transport via ABC system | ATP [cytosol] + Glycine [periplasm] + H2O [cytosol] -> ADP [cytosol] + Glycine [cytosol] + H+ [cytosol] + Phosphate [cytosol] | several | - | k141_25_19 or k141_57_81 | -
GTHRDt2_1: Glutathione transport | ATP [cytosol] + Reduced glutathione [extracellular space] + H2O [cytosol] -> ADP [cytosol] + Reduced glutathione [cytosol] + H+ [cytosol] + Phosphate [cytosol] | several | - | k141_37_202 or k141_57_81 | -
H2St1: H2s transport (diffusion) | Hydrogen sulfide [cytosol] <-> Hydrogen sulfide [extracellular space] | several | - | none (spontaneous) | -
HDCAt2pp: Hexadecanoate transport via proton symport | H+ [periplasm] + Hexadecanoate (n-C16:0) [periplasm] -> H+ [cytosol] + Hexadecanoate (n-C16:0) [cytosol] | several | - | - | -
HISabc: L-histidine transport via ABC system | ATP [cytosol] + H2O [cytosol] + L-Histidine [extracellular space] -> ADP [cytosol] + H+ [cytosol] + L-Histidine [cytosol] + Phosphate [cytosol] | several | 3.6.3.21 | k141_31_151 or k141_43_298 or k141_57_28 | -
ILEabc: L-isoleucine transport via ABC system | ATP [cytosol] + H2O [cytosol] + L-Isoleucine [extracellular space] -> ADP [cytosol] + H+ [cytosol] + L-Isoleucine [cytosol] + Phosphate [cytosol] | several | - | k141_25_19 or k141_43_298 or k141_57_28 | -
INSTabc: Inositol transport in via ABC transport | ATP [cytosol] + H2O [cytosol] + Myo-Inositol [extracellular space] -> ADP [cytosol] + H+ [cytosol] + Myo-Inositol [cytosol] + Phosphate [cytosol] | several | - | k141_43_298 | -
INSTt2: Inositol transport in via proton symport | H+ [extracellular space] + Myo-Inositol [extracellular space] -> H+ [cytosol] + Myo-Inositol [cytosol] | several | - | k141_48_205 | -
Kabc: Potassium ABC transporter | ATP [cytosol] + H2O [cytosol] + Potassium [extracellular space] -> ADP [cytosol] + H+ [cytosol] + Potassium [cytosol] + Phosphate [cytosol] | several | 3.6.3.10, 3.6.3.12 | k141_48_197 or k141_48_198 or (k141_48_197 and k141_48_198) or (k141_48_197 and k141_48_198 and k141_48_199) | -
LEUabc: L-leucine transport via ABC system | ATP [cytosol] + H2O [cytosol] + L-Leucine [extracellular space] -> ADP [cytosol] + H+ [cytosol] + L-Leucine [cytosol] + Phosphate [cytosol] | several | - | k141_25_19 or k141_43_298 or k141_57_28 | -
LEUt4rpp: L-leucine transport in via sodium symport | L-Leucine [periplasm] + Sodium [periplasm] <-> L-Leucine [cytosol] + Sodium [cytosol] | several | - | - | -
LMN2abc: Laminoribiose transport via ABC-transporter | ATP [cytosol] + H2O [cytosol] + Laminaribiose [extracellular space] -> ADP [cytosol] + H+ [cytosol] + Laminaribiose [cytosol] + Phosphate [cytosol] | several | - | - | -
MALTpts: Maltose transport via PEP:Pyr PTS | Maltose [extracellular space] + Phosphoenolpyruvate [cytosol] -> Maltose 6'-phosphate [cytosol] + Pyruvate [cytosol] | several | - | k141_47_62 | -
MALt10: Malate HNa lactate antiporter | 2 H+ [extracellular space] + L-Lactate [cytosol] + L-Malate [extracellular space] + Sodium [cytosol] -> 2 H+ [cytosol] + L-Lactate [extracellular space] + L-Malate [cytosol] + Sodium [extracellular space] | several | - | k141_1_110 | -
MANTRabc: Mannotriose transport via ABC transporter | ATP [cytosol] + H2O [cytosol] + Mannotriose (beta-1,4) [extracellular space] -> ADP [cytosol] + H+ [cytosol] + Mannotriose (beta-1,4) [cytosol] + Phosphate [cytosol] | several | - | - | -
MANpts: D-mannose transport via PEP:Pyr PTS | D-Mannose [extracellular space] + Phosphoenolpyruvate [cytosol] -> D-Mannose 6-phosphate [cytosol] + Pyruvate [cytosol] | several | - | k141_47_62 | -
METDabc: D-methionine transport via ABC system | ATP [cytosol] + H2O [cytosol] + D-Methionine [extracellular space] -> ADP [cytosol] + H+ [cytosol] + D-Methionine [cytosol] + Phosphate [cytosol] | several | - | k141_37_202 or k141_43_112 or k141_57_81 | -
METSabc: L methionine S oxide transport via ABC system | ATP [cytosol] + H2O [cytosol] + L Methionine S oxide [extracellular space] -> ADP [cytosol] + H+ [cytosol] + L Methionine S oxide [cytosol] + Phosphate [cytosol] | several | - | k141_37_202 or k141_43_112 | -
METabc: L-methionine transport via ABC system | ATP [cytosol] + H2O [cytosol] + L-Methionine [extracellular space] -> ADP [cytosol] + H+ [cytosol] + L-Methionine [cytosol] + Phosphate [cytosol] | several | - | k141_37_202 or k141_43_112 or k141_43_298 or k141_57_28 or k141_57_81 | -
MGt5: Magnesium transport in/out via permease (no H+) | Magnesium [cytosol] <-> Magnesium [extracellular space] | several | - | k141_25_86 or k141_43_272 or k141_58_46 | -
MNLpts: Mannitol transport via PEP:Pyr PTS | D-Mannitol [extracellular space] + Phosphoenolpyruvate [cytosol] -> D-Mannitol 1-phosphate [cytosol] + Pyruvate [cytosol] | several | - | k141_47_60 or (k141_47_60 and k141_47_62) | -
MSO3abc: Methanesulfonate transport via ABC system | ATP [cytosol] + H2O [cytosol] + Methanesulfonate [extracellular space] -> ADP [cytosol] + H+ [cytosol] + Methanesulfonate [cytosol] + Phosphate [cytosol] | several | - | k141_63_46 | -
NADHNQR: NADH: quinone oxidoreductas, NQR-type | 4 H+ [cytosol] + Sodium [cytosol] + NADH [cytosol] + Ubiquinone-8 [cytosol] -> 3 H+ [periplasm] + Sodium [periplasm] + NAD+ [cytosol] + Ubiquinol-8 [cytosol] | several | - | k141_37_47 and k141_37_48 and k141_37_49 and k141_37_51 | -
NAt3_2: Sodium proton antiporter (H:NA is 2) | 2 H+ [extracellular space] + Sodium [cytosol] -> 2 H+ [cytosol] + Sodium [extracellular space] | several | - | k141_31_207 or k141_48_463 or (k141_1_110 and k141_31_207) | -
OCDCAt2pp: Octadecanoate transport via proton symport | H+ [periplasm] + Octadecanoate (n-C18:0) [periplasm] -> H+ [cytosol] + Octadecanoate (n-C18:0) [cytosol] | several | - | - | -
OCDCEAt2pp: Octadecenoate transport via proton symport | H+ [periplasm] + Octadecenoate (n-C18:1) [periplasm] -> H+ [cytosol] + Octadecenoate (n-C18:1) [cytosol] | several | - | - | -
OXAt_1 | Oxalate [extracellular space] <-> Oxalate [cytosol] | several | - | - | -
PPANA: Inorganic diphosphatase (sodium translocation) | H2O [cytosol] + Sodium [cytosol] + Diphosphate [cytosol] -> H+ [cytosol] + Sodium [extracellular space] + 2 Phosphate [cytosol] | several | - | k141_37_46 | -
PPAP_Et: Propanoyl phosphate transport (transport mechanism unknown - evidence from biolog data) | Propanoyl phosphate [extracellular space] <-> Propanoyl phosphate [cytosol] | several | - | - | -
PROabc: L-proline transport via ABC system | ATP [cytosol] + H2O [cytosol] + L-Proline [extracellular space] -> ADP [cytosol] + H+ [cytosol] + Phosphate [cytosol] + L-Proline [cytosol] | several | - | k141_25_19 or k141_31_147 or k141_43_298 or k141_48_88 or k141_57_28 | -
PTRCabc: Putrescine transport via ABC system | ATP [cytosol] + H2O [cytosol] + Putrescine [extracellular space] -> ADP [cytosol] + H+ [cytosol] + Phosphate [cytosol] + Putrescine [cytosol] | several | 3.6.3.31 | k141_31_147 or k141_37_202 or k141_37_79 or k141_47_34 | -
RAFFINt2: Raffinose transport in via proton symport | H+ [extracellular space] + Raffinose [extracellular space] -> H+ [cytosol] + Raffinose [cytosol] | several | - | - | -
SERabcpp: L-serine transport via ABC system (periplasm) | ATP [cytosol] + H2O [cytosol] + L-Serine [periplasm] -> ADP [cytosol] + H+ [cytosol] + Phosphate [cytosol] + L-Serine [cytosol] | several | - | k141_25_19 | -
SMIA2abc: Siderophore Mediated Iron Acquisition: Staphyloferrin B transport via ABC | ATP [cytosol] + H2O [cytosol] + Iron bound extracellular staphyloferrin A [extracellular space] -> ADP [cytosol] + Fe2+ [cytosol] + H+ [cytosol] + Phosphate [cytosol] + Staphyloferrin A [cytosol] | several | - | k141_48_354 | -
SMIA1Eabc: Siderophore Mediated Iron Acquisition: Staphyloferrin A export | ATP [cytosol] + H2O [cytosol] + Staphyloferrin A [cytosol] -> ADP [cytosol] + H+ [cytosol] + Phosphate [cytosol] + Staphyloferrin A [extracellular space] | several | - | k141_48_354 | -
SO4t2: Sulfate transport in via proton symport | H+ [extracellular space] + Sulfate [extracellular space] -> H+ [cytosol] + Sulfate [cytosol] | several | - | k141_31_220 | -
SPMDabc: Spermidine transport via ABC system | ATP [cytosol] + H2O [cytosol] + Spermidine [extracellular space] -> ADP [cytosol] + H+ [cytosol] + Phosphate [cytosol] + Spermidine [cytosol] | several | 3.6.3.31 | k141_37_202 or k141_37_79 | -
SUCpts: Sucrose transport via PEP:Pyr PTS | Phosphoenolpyruvate [cytosol] + Sucrose [extracellular space] -> Pyruvate [cytosol] + Sucrose 6-phosphate [cytosol] | several | - | k141_47_62 | -
SULabc: Sulfate transport via ABC system | ATP [cytosol] + H2O [cytosol] + Sulfate [extracellular space] -> ADP [cytosol] + H+ [cytosol] + Phosphate [cytosol] + Sulfate [cytosol] | several | 3.6.3.25 | k141_31_220 or k141_37_202 or k141_57_28 or (k141_31_220 and k141_57_28) | -
TARTR_D_Et: D-tartrate transport (transport mechanism unknown - evidence from biolog data) | D-tartrate [extracellular space] <-> D-tartrate [cytosol] | several | - | - | -
THMabc: Thiamine transport via ABC system | ATP [cytosol] + H2O [cytosol] + Thiamin [extracellular space] -> ADP [cytosol] + H+ [cytosol] + Phosphate [cytosol] + Thiamin [cytosol] | several | - | k141_63_180 | -
TREpts: Trehalose transport via PEP:Pyr PTS | Phosphoenolpyruvate [cytosol] + Trehalose [extracellular space] -> Pyruvate [cytosol] + Alpha,alpha'-Trehalose 6-phosphate [cytosol] | several | 2.7.1.69 | k141_47_62 | -
TSULabc: Thiosulfate transport via ABC system | ATP [cytosol] + H2O [cytosol] + Thiosulfate [extracellular space] -> ADP [cytosol] + H+ [cytosol] + Phosphate [cytosol] + Thiosulfate [cytosol] | several | 3.6.3.25 | k141_31_220 and k141_57_28 | -
VALabc: L-valine transport via ABC system | ATP [cytosol] + H2O [cytosol] + L-Valine [extracellular space] -> ADP [cytosol] + H+ [cytosol] + Phosphate [cytosol] + L-Valine [cytosol] | several | - | k141_25_19 or k141_43_298 or k141_57_28 | -
XYL3abc: Xylotriose ABC transport | ATP [cytosol] + H2O [cytosol] + Xylotriose [extracellular space] -> ADP [cytosol] + H+ [cytosol] + Phosphate [cytosol] + Xylotriose [cytosol] | several | - | - | -
XYLANabc: Oligo-xylan ABC transport | ATP [cytosol] + H2O [cytosol] + Xylan (4 backbone units, 1 glcur side chain) [extracellular space] -> ADP [cytosol] + H+ [cytosol] + Phosphate [cytosol] + Xylan (4 backbone units, 1 glcur side chain) [cytosol] | several | - | - | -
XYLBabc: Xylobiose ABC transport | ATP [cytosol] + H2O [cytosol] + Xylobiose [extracellular space] -> ADP [cytosol] + H+ [cytosol] + Phosphate [cytosol] + Xylobiose [cytosol] | several | - | - | -
XYLabc: D-xylose transport via ABC system | ATP [cytosol] + H2O [cytosol] + D-Xylose [extracellular space] -> ADP [cytosol] + H+ [cytosol] + Phosphate [cytosol] + D-Xylose [cytosol] | several | - | k141_43_112 | -
XYLt2: D-xylose transport in via proton symport | H+ [extracellular space] + D-Xylose [extracellular space] -> H+ [cytosol] + D-Xylose [cytosol] | several | - | k141_38_19 or k141_48_205 | -
r0963: Facilitated diffusion | Folate [extracellular space] -> Folate [cytosol] | several | - | - | -
ACTNabc: Acetoin transport via ABC system | R Acetoin [extracellular space] + ATP [cytosol] + H2O [cytosol] -> R Acetoin [cytosol] + ADP [cytosol] + H+ [cytosol] + Phosphate [cytosol] | several | - | k141_43_298 or (k141_43_298 and k141_48_88 and k141_57_79) | -
ACTNabc1: Acetoin efflux  via ABC system | R Acetoin [cytosol] + ATP [cytosol] + H2O [cytosol] -> R Acetoin [extracellular space] + ADP [cytosol] + H+ [cytosol] + Phosphate [cytosol] | several | - | k141_43_298 and k141_48_88 and k141_57_79 | -
COBALTt5: Cobalt (Co+2) transport via diffusion (extracellular to cytoplasm) | Co2+ [cytosol] <-> Co2+ [extracellular space] | several | - | k141_43_272 or k141_58_46 | -
COabc: Cobalt transport via ABC system | ATP [cytosol] + Co2+ [extracellular space] + H2O [cytosol] -> ADP [cytosol] + Co2+ [cytosol] + H+ [cytosol] + Phosphate [cytosol] | several | - | k141_63_46 | -
Cuabc: Copper transport via ABC system | ATP [cytosol] + Copper [extracellular space] + H2O [cytosol] -> ADP [cytosol] + Copper [cytosol] + H+ [cytosol] + Phosphate [cytosol] | several | 3.6.3.4 | k141_48_198 | -
Cut1: Copper export via ATPase | ATP [cytosol] + Copper [cytosol] + H2O [cytosol] -> ADP [cytosol] + Copper [extracellular space] + H+ [cytosol] + Phosphate [cytosol] | several | 3.6.3.4 | k141_48_198 or k141_48_93 or (k141_48_198 and k141_48_93) | -
MNabc: Manganese transport via ABC system | ATP [cytosol] + H2O [cytosol] + Manganese [extracellular space] -> ADP [cytosol] + H+ [cytosol] + Manganese [cytosol] + Phosphate [cytosol] | several | 3.6.3.35 | k141_63_203 or k141_63_237 or (k141_37_79 and k141_63_143) or (k141_37_78 and k141_63_143 and k141_63_203) | -
Mn2t | 2 H+ [extracellular space] + Manganese [cytosol] -> 2 H+ [cytosol] + Manganese [extracellular space] | several | - | k141_18_2 | -
MNt2: Manganese transport in via proton symport | H+ [extracellular space] + Manganese [extracellular space] -> H+ [cytosol] + Manganese [cytosol] | several | - | k141_18_2 | -
MOBDabc: Molybdate transport via ABC system | ATP [cytosol] + H2O [cytosol] + Molybdate [extracellular space] -> ADP [cytosol] + H+ [cytosol] + Molybdate [cytosol] + Phosphate [cytosol] | several | 3.6.3.29 | k141_13_10 or k141_48_272 or k141_57_28 | -
MOBDabc_rev: T06232b | ATP [cytosol] + H2O [cytosol] + Molybdate [cytosol] -> ADP [cytosol] + H+ [cytosol] + Molybdate [extracellular space] + Phosphate [cytosol] | several | 3.6.3.29 | k141_13_10 | -
NIabc: Nickel transport via ABC system | ATP [cytosol] + H2O [cytosol] + Nickel [extracellular space] -> ADP [cytosol] + H+ [cytosol] + Nickel [cytosol] + Phosphate [cytosol] | several | 3.6.3.24 | k141_57_81 | -
NIt5: Nickel transport in/out via permease(noH+) | Nickel [cytosol] <-> Nickel [extracellular space] | several | - | k141_43_272 | -
ZN2t4: Zinc transport out via antiport | H+ [extracellular space] + Potassium [extracellular space] + Zinc [cytosol] -> H+ [cytosol] + Potassium [cytosol] + Zinc [extracellular space] | several | - | k141_48_34 | -
ZNabc: Zinc transport via ABC system | ATP [cytosol] + H2O [cytosol] + Zinc [extracellular space] -> ADP [cytosol] + H+ [cytosol] + Phosphate [cytosol] + Zinc [cytosol] | several | 3.6.3.5 | k141_63_143 or k141_63_203 or (k141_63_143 and k141_63_203) or (k141_37_78 and k141_63_143 and k141_63_203) | -

Genes: k141_47_62, k141_43_298, k141_48_88, k141_57_79, k141_25_19, k141_57_28, k141_48_205, k141_57_81, k141_1_181, k141_48_198, k141_48_93, k141_48_34, k141_31_147, k141_43_229, k141_43_272, k141_58_46, k141_63_46, k141_37_202, k141_31_82, k141_48_233, k141_63_77, k141_47_44, k141_48_354, k141_48_355, k141_63_203, k141_48_399, k141_37_169, k141_63_17, k141_38_19, k141_63_149, k141_43_112, k141_31_155, k141_31_151, k141_48_197, k141_48_199, k141_1_110, k141_25_86, k141_47_60, k141_63_237, k141_37_79, k141_63_143, k141_37_78, k141_18_2, k141_13_10, k141_48_272, k141_37_47, k141_37_48, k141_37_49, k141_37_51, k141_31_207, k141_48_463, k141_37_46, k141_47_34, k141_31_220, k141_63_180